# Cardiolipin Biosynthesis CL(20:3(11Z,14Z,17Z)/20:5(5Z,8Z,11Z,14Z,17Z)/18:4(6Z,9Z,12Z,15Z)/16:1(9Z)) (SMP0251777)

Organism: Homo sapiens
Category: Metabolite Pathway / Metabolic

## Summary
Cardiolipin (CL) is an important component of the inner mitochondrial membrane where it constitutes about 20% of the total lipid composition. It is essential for the optimal function of numerous enzymes that are involved in mitochondrial energy metabolism (Wikipedia). Cardiolipin biosynthesis occurs mainly in the mitochondria, but there also exists an alternative synthesis route for CDP-diacylglycerol that takes place in the endoplasmic reticulum. This second route may supplement this pathway. All membrane-localized enzymes are coloured dark green in the image. First, dihydroxyacetone phosphate (or glycerone phosphate) from glycolysis is used by the cytosolic enzyme glycerol-3-phosphate dehydrogenase [NAD(+)] to synthesize sn-glycerol 3-phosphate. Second, the mitochondrial outer membrane enzyme glycerol-3-phosphate acyltransferase esterifies an acyl-group to the sn-1 position of sn-glycerol 3-phosphate to form 1-acyl-sn-glycerol 3-phosphate (lysophosphatidic acid or LPA). Third, the enzyme 1-acyl-sn-glycerol-3-phosphate acyltransferase converts LPA into phosphatidic acid (PA or 1,2-diacyl-sn-glycerol 3-phosphate) by esterifying an acyl-group to the sn-2 position of the glycerol backbone. PA is then transferred to the inner mitochondrial membrane to continue cardiolipin synthesis. Fourth, magnesium-dependent phosphatidate cytidylyltransferase catalyzes the conversion of PA into CDP-diacylglycerol. Fifth, CDP-diacylglycerol--glycerol-3-phosphate 3-phosphatidyltransferase synthesizes phosphatidylglycerophosphate (PGP). Sixth, phosphatidylglycerophosphatase and protein-tyrosine phosphatase dephosphorylates PGP to form phosphatidylglycerol (PG). Last, cardiolipin synthase catalyzes the synthesis of cardiolipin by transferring a phosphatidyl group from a second CDP-diacylglycerol to PG. It requires a divalent metal cation cofactor.

## Reactions among these elements
1. Dihydroxyacetone phosphate + NADH => Glycerol 3-phosphate + NAD; catalyst: Glycerol-3-phosphate dehydrogenase [NAD(+)], cytoplasmic (GPD1)

## Proteins
Glycerol-3-phosphate dehydrogenase [NAD(+)], cytoplasmic (GPD1, P21695); 1-Acyl-sn-glycerol-3-phosphate acyltransferase epsilon (AGPAT5, Q9NUQ2); Phosphatidate cytidylyltransferase 2 (CDS2, O95674); CDP-diacylglycerol--glycerol-3-phosphate 3-phosphatidyltransferase, mitochondrial (PGS1, Q32NB8); Phosphatidylglycerophosphatase and protein-tyrosine phosphatase 1 (PTPMT1, Q8WUK0); Cardiolipin synthase (CRLS1, Q9UJA2); Glycerol-3-phosphate acyltransferase

## Genes in the diagram
GPAM

## Metabolites
Coenzyme A; Cytidine monophosphate; Cytidine triphosphate; Dihydroxyacetone phosphate; Eicosapentaenoyl-CoA; Eicosatrienoyl-CoA; Glycerol 3-phosphate; Hydrogen Ion; NAD; NADH; PG(16:0/16:0); Phosphate; Pyrophosphate; Water

## References
PMID 16678169, PMID 21173190, PMID 22409430, PMID 18238778, PMID 24549054, PMID 7772607, PMID 14702039, PMID 17974005